One subsystem of S1SBMLmodel (Benjamin-Reyes-S/MitoCore-curation-workflow), a genome-scale metabolic model of Homo sapiens: 9 reactions.

reaction | equation | compartment | EC | gene rule | PMID
HIStiDF L-histidine transport via diffusion (extracellular to cytosol) | L-Histidine [external] -> L-Histidine [cytosol] | several | - | - | -
ILEtec L-isoleucine transport via diffusion (extracellular to cytosol) | L-Isoleucine [external] -> L-Isoleucine [cytosol] | several | - | - | -
LEUtec L-leucine transport via diffusion (extracellular to cytosol) | L-Leucine [external] -> L-Leucine [cytosol] | several | - | - | -
LYStiDF L-lysine transport via diffusion (extracellular to cytosol) | L-Lysine [external] -> L-Lysine [cytosol] | several | - | - | -
METtec L-methionine transport via diffusion (extracellular to cytosol) | L-Methionine [external] -> L-Methionine [cytosol] | several | - | - | -
PHEtec L-phenylalanine transport via diffusion (extracellular to cytosol) | L-Phenylalanine [external] -> L-Phenylalanine [cytosol] | several | - | - | -
r2534 L-threonine transport | L-Threonine [external] -> L-Threonine [cytosol] | several | - | - | - Closed in the default model.
TRPt L-tryptophan transport | L-Tryptophan [external] -> L-Tryptophan [cytosol] | several | - | - | -
VALtec L-valine transport via diffusion (extracellular to cytosol) | L-Valine [external] -> L-Valine [cytosol] | several | - | - | -

Subsystem: Boundary conditions - essential amino acids